modelPP_PHO (edkerk/pcSecYeastSpecies): Reactions with no subsystem (part 119 of 129)
Organism: Komagataella phaffii GS115
18092 reactions and 849 genes.

17222. r_AT250_GQ_6800282_subunit_degradation
   204 H2O + 204 ATP + AT250_GQ_6800282_subunit => 204 H+ + 204 Phosphate + 4 L-Glutamine + 16 L-Glutamate + 204 ADP + 3 L-Methionine + 16 L-Serine + 6 L-Alanine + 9 L-Aspartate + 9 Glycine + 6 L-Asparagine + 2 L-Arginine + 8 L-Phenylalanine + 19 L-Lysine + 3 L-Tyrosine + 10 L-Threonine + 14 L-Leucine + 2 L-Histidine + 19 L-Valine + 6 L-Proline + 6 L-Isoleucine  (cytoplasm)

17223. AT250_GQ_6803480 folding into c (AT250_GQ_6803480_folding_c)
   AT250_GQ_6803480_peptide => AT250_GQ_6803480_folding  (cytoplasm)

17224. AT250_GQ_6803480 Misfolding (AT250_GQ_6803480_misfold_c)
   AT250_GQ_6803480_folding => AT250_GQ_6803480_misfolding  (cytoplasm)

17225. AT250_GQ_6803480 Misfolding (AT250_GQ_6803480_degradation_misfolding_c)
   AT250_GQ_6803480_misfolding => AT250_GQ_6803480_subunit  (cytoplasm)

17226. r_AT250_GQ_6803480_subunit_degradation
   179 H2O + 179 ATP + AT250_GQ_6803480_subunit => 179 H+ + 179 Phosphate + 4 L-Glutamine + 7 L-Glutamate + 179 ADP + 3 L-Methionine + 10 L-Serine + 20 L-Alanine + 9 L-Aspartate + 6 Glycine + 9 L-Asparagine + 13 L-Arginine + L-Tryptophan + 2 L-Phenylalanine + 10 L-Lysine + L-Tyrosine + 11 L-Threonine + 10 L-Leucine + 3 L-Histidine + 11 L-Valine + 6 L-Proline + 3 L-Isoleucine  (cytoplasm)

17227. AT250_GQ_6803631 folding into c (AT250_GQ_6803631_folding_c)
   AT250_GQ_6803631_peptide => AT250_GQ_6803631_folding  (cytoplasm)

17228. AT250_GQ_6803631 Misfolding (AT250_GQ_6803631_misfold_c)
   AT250_GQ_6803631_folding => AT250_GQ_6803631_misfolding  (cytoplasm)

17229. AT250_GQ_6803631 Misfolding (AT250_GQ_6803631_degradation_misfolding_c)
   AT250_GQ_6803631_misfolding => AT250_GQ_6803631_subunit  (cytoplasm)

17230. r_AT250_GQ_6803631_subunit_degradation
   234 H2O + 234 ATP + AT250_GQ_6803631_subunit => 234 H+ + 234 Phosphate + 13 L-Glutamine + 11 L-Glutamate + 234 ADP + 4 L-Methionine + 10 L-Serine + 11 L-Alanine + 9 L-Aspartate + 12 Glycine + 10 L-Asparagine + 19 L-Arginine + 7 L-Phenylalanine + 21 L-Lysine + 2 L-Tyrosine + 15 L-Threonine + 14 L-Leucine + 3 L-Histidine + 8 L-Valine + 7 L-Proline + 5 L-Isoleucine  (cytoplasm)

17231. AT250_GQ_6804763 folding into c (AT250_GQ_6804763_folding_c)
   AT250_GQ_6804763_peptide => AT250_GQ_6804763_folding  (cytoplasm)

17232. AT250_GQ_6804763 Misfolding (AT250_GQ_6804763_misfold_c)
   AT250_GQ_6804763_folding => AT250_GQ_6804763_misfolding  (cytoplasm)

17233. AT250_GQ_6804763 Misfolding (AT250_GQ_6804763_degradation_misfolding_c)
   AT250_GQ_6804763_misfolding => AT250_GQ_6804763_subunit  (cytoplasm)

17234. r_AT250_GQ_6804763_subunit_degradation
   140 H2O + 140 ATP + AT250_GQ_6804763_subunit => 140 H+ + 140 Phosphate + 2 L-Glutamine + 12 L-Glutamate + 140 ADP + 4 L-Methionine + 5 L-Serine + 3 L-Alanine + 6 L-Aspartate + Glycine + 7 L-Asparagine + 10 L-Arginine + L-Tryptophan + 6 L-Phenylalanine + 9 L-Lysine + 2 L-Tyrosine + 7 L-Threonine + 2 L-Cysteine + 13 L-Leucine + 2 L-Histidine + 4 L-Valine + 3 L-Proline + 10 L-Isoleucine  (cytoplasm)

17235. AT250_GQ_6805098 folding into c (AT250_GQ_6805098_folding_c)
   AT250_GQ_6805098_peptide => AT250_GQ_6805098_folding  (cytoplasm)

17236. AT250_GQ_6805098 Misfolding (AT250_GQ_6805098_misfold_c)
   AT250_GQ_6805098_folding => AT250_GQ_6805098_misfolding  (cytoplasm)

17237. AT250_GQ_6805098 Misfolding (AT250_GQ_6805098_degradation_misfolding_c)
   AT250_GQ_6805098_misfolding => AT250_GQ_6805098_subunit  (cytoplasm)

17238. r_AT250_GQ_6805098_subunit_degradation
   863 H2O + 863 ATP + AT250_GQ_6805098_subunit => 863 H+ + 863 Phosphate + 26 L-Glutamine + 73 L-Glutamate + 863 ADP + 8 L-Methionine + 57 L-Serine + 51 L-Alanine + 38 L-Aspartate + 30 Glycine + 23 L-Asparagine + 30 L-Arginine + 5 L-Tryptophan + 27 L-Phenylalanine + 67 L-Lysine + 16 L-Tyrosine + 29 L-Threonine + 4 L-Cysteine + 73 L-Leucine + 13 L-Histidine + 47 L-Valine + 15 L-Proline + 33 L-Isoleucine  (cytoplasm)

17239. PAS_FragB_0036 folding into c (PAS_FragB_0036_folding_c)
   PAS_FragB_0036_peptide => PAS_FragB_0036_folding  (cytoplasm)

17240. PAS_FragB_0036 Misfolding (PAS_FragB_0036_misfold_c)
   PAS_FragB_0036_folding => PAS_FragB_0036_misfolding  (cytoplasm)

17241. PAS_FragB_0036 Misfolding (PAS_FragB_0036_degradation_misfolding_c)
   PAS_FragB_0036_misfolding => PAS_FragB_0036_subunit  (cytoplasm)

17242. r_PAS_FragB_0036_subunit_degradation
   131 H2O + 131 ATP + PAS_FragB_0036_subunit => 131 H+ + 131 Phosphate + 4 L-Glutamine + 7 L-Glutamate + 131 ADP + 3 L-Methionine + 4 L-Serine + 10 L-Alanine + L-Aspartate + 6 Glycine + 5 L-Asparagine + 13 L-Arginine + 2 L-Phenylalanine + 12 L-Lysine + L-Tyrosine + 6 L-Threonine + 6 L-Leucine + 3 L-Histidine + 9 L-Valine + 3 L-Proline + 7 L-Isoleucine  (cytoplasm)

17243. PAS_FragD_0013 folding into c (PAS_FragD_0013_folding_c)
   PAS_FragD_0013_peptide => PAS_FragD_0013_folding  (cytoplasm)

17244. PAS_FragD_0013 Misfolding (PAS_FragD_0013_misfold_c)
   PAS_FragD_0013_folding => PAS_FragD_0013_misfolding  (cytoplasm)

17245. PAS_FragD_0013 Misfolding (PAS_FragD_0013_degradation_misfolding_c)
   PAS_FragD_0013_misfolding => PAS_FragD_0013_subunit  (cytoplasm)

17246. r_PAS_FragD_0013_subunit_degradation
   144 H2O + 144 ATP + PAS_FragD_0013_subunit => 144 H+ + 144 Phosphate + 7 L-Glutamine + 11 L-Glutamate + 144 ADP + 2 L-Methionine + 4 L-Serine + 2 L-Alanine + 4 L-Aspartate + 7 Glycine + 3 L-Asparagine + 8 L-Arginine + L-Tryptophan + 4 L-Phenylalanine + 10 L-Lysine + 8 L-Tyrosine + 6 L-Threonine + 12 L-Leucine + 3 L-Histidine + 7 L-Valine + 6 L-Proline + 7 L-Isoleucine  (cytoplasm)

17247. PAS_FragD_0014 folding into c (PAS_FragD_0014_folding_c)
   PAS_FragD_0014_peptide => PAS_FragD_0014_folding  (cytoplasm)

17248. PAS_FragD_0014 Misfolding (PAS_FragD_0014_misfold_c)
   PAS_FragD_0014_folding => PAS_FragD_0014_misfolding  (cytoplasm)

17249. PAS_FragD_0014 Misfolding (PAS_FragD_0014_degradation_misfolding_c)
   PAS_FragD_0014_misfolding => PAS_FragD_0014_subunit  (cytoplasm)

17250. r_PAS_FragD_0014_subunit_degradation
   309 H2O + 309 ATP + PAS_FragD_0014_subunit => 309 H+ + 309 Phosphate + 15 L-Glutamine + 19 L-Glutamate + 309 ADP + 5 L-Methionine + 9 L-Serine + 19 L-Alanine + 11 L-Aspartate + 16 Glycine + 7 L-Asparagine + 25 L-Arginine + 8 L-Phenylalanine + 28 L-Lysine + 6 L-Tyrosine + 8 L-Threonine + 3 L-Cysteine + 17 L-Leucine + 5 L-Histidine + 17 L-Valine + 8 L-Proline + 13 L-Isoleucine  (cytoplasm)

17251. PAS_c034_0038 folding into c (PAS_c034_0038_folding_c)
   PAS_c034_0038_peptide => PAS_c034_0038_folding  (cytoplasm)

17252. PAS_c034_0038 Misfolding (PAS_c034_0038_misfold_c)
   PAS_c034_0038_folding => PAS_c034_0038_misfolding  (cytoplasm)

17253. PAS_c034_0038 Misfolding (PAS_c034_0038_degradation_misfolding_c)
   PAS_c034_0038_misfolding => PAS_c034_0038_subunit  (cytoplasm)

17254. r_PAS_c034_0038_subunit_degradation
   353 H2O + 353 ATP + PAS_c034_0038_subunit => 353 H+ + 353 Phosphate + 15 L-Glutamine + 19 L-Glutamate + 353 ADP + 4 L-Methionine + 16 L-Serine + 7 L-Alanine + 25 L-Aspartate + 9 Glycine + 19 L-Asparagine + 6 L-Arginine + L-Tryptophan + 18 L-Phenylalanine + 24 L-Lysine + 11 L-Tyrosine + 10 L-Threonine + 2 L-Cysteine + 47 L-Leucine + 2 L-Histidine + 11 L-Valine + 8 L-Proline + 19 L-Isoleucine  (cytoplasm)

17255. PAS_c131_0011 folding into c (PAS_c131_0011_folding_c)
   PAS_c131_0011_peptide => PAS_c131_0011_folding  (cytoplasm)

17256. PAS_c131_0011 Misfolding (PAS_c131_0011_misfold_c)
   PAS_c131_0011_folding => PAS_c131_0011_misfolding  (cytoplasm)

17257. PAS_c131_0011 Misfolding (PAS_c131_0011_degradation_misfolding_c)
   PAS_c131_0011_misfolding => PAS_c131_0011_subunit  (cytoplasm)

17258. r_PAS_c131_0011_subunit_degradation
   172 H2O + 172 ATP + PAS_c131_0011_subunit => 172 H+ + 172 Phosphate + 10 L-Glutamine + 9 L-Glutamate + 172 ADP + 2 L-Methionine + 13 L-Serine + 13 L-Alanine + 13 L-Aspartate + 4 Glycine + 5 L-Asparagine + 10 L-Arginine + 4 L-Tryptophan + 3 L-Phenylalanine + 7 L-Lysine + 3 L-Threonine + 13 L-Leucine + 15 L-Valine + 2 L-Proline + 8 L-Isoleucine  (cytoplasm)

17259. PAS_chr1-1_0031 folding into c (PAS_chr1-1_0031_folding_c)
   PAS_chr1-1_0031_peptide => PAS_chr1-1_0031_folding  (cytoplasm)

17260. PAS_chr1-1_0031 Misfolding (PAS_chr1-1_0031_misfold_c)
   PAS_chr1-1_0031_folding => PAS_chr1-1_0031_misfolding  (cytoplasm)

17261. PAS_chr1-1_0031 Misfolding (PAS_chr1-1_0031_degradation_misfolding_c)
   PAS_chr1-1_0031_misfolding => PAS_chr1-1_0031_subunit  (cytoplasm)

17262. r_PAS_chr1-1_0031_subunit_degradation
   529 H2O + 529 ATP + PAS_chr1-1_0031_subunit => 529 H+ + 529 Phosphate + 19 L-Glutamine + 49 L-Glutamate + 529 ADP + 7 L-Methionine + 23 L-Serine + 21 L-Alanine + 29 L-Aspartate + 22 Glycine + 16 L-Asparagine + 25 L-Arginine + 3 L-Tryptophan + 12 L-Phenylalanine + 38 L-Lysine + 14 L-Tyrosine + 23 L-Threonine + 8 L-Cysteine + 33 L-Leucine + 13 L-Histidine + 25 L-Valine + 12 L-Proline + 16 L-Isoleucine  (cytoplasm)

17263. PAS_chr1-1_0076 folding into c (PAS_chr1-1_0076_folding_c)
   PAS_chr1-1_0076_peptide => PAS_chr1-1_0076_folding  (cytoplasm)

17264. PAS_chr1-1_0076 Misfolding (PAS_chr1-1_0076_misfold_c)
   PAS_chr1-1_0076_folding => PAS_chr1-1_0076_misfolding  (cytoplasm)

17265. PAS_chr1-1_0076 Misfolding (PAS_chr1-1_0076_degradation_misfolding_c)
   PAS_chr1-1_0076_misfolding => PAS_chr1-1_0076_subunit  (cytoplasm)

17266. r_PAS_chr1-1_0076_subunit_degradation
   169 H2O + 169 ATP + PAS_chr1-1_0076_subunit => 169 H+ + 169 Phosphate + 4 L-Glutamine + 6 L-Glutamate + 169 ADP + 4 L-Methionine + 8 L-Serine + 7 L-Alanine + 6 L-Aspartate + 11 Glycine + 7 L-Asparagine + 9 L-Arginine + L-Tryptophan + 6 L-Phenylalanine + 10 L-Lysine + 3 L-Tyrosine + 7 L-Threonine + L-Cysteine + 10 L-Leucine + 4 L-Histidine + 11 L-Valine + 3 L-Proline + 13 L-Isoleucine  (cytoplasm)

17267. PAS_chr1-1_0183 folding into c (PAS_chr1-1_0183_folding_c)
   PAS_chr1-1_0183_peptide => PAS_chr1-1_0183_folding  (cytoplasm)

17268. PAS_chr1-1_0183 Misfolding (PAS_chr1-1_0183_misfold_c)
   PAS_chr1-1_0183_folding => PAS_chr1-1_0183_misfolding  (cytoplasm)

17269. PAS_chr1-1_0183 Misfolding (PAS_chr1-1_0183_degradation_misfolding_c)
   PAS_chr1-1_0183_misfolding => PAS_chr1-1_0183_subunit  (cytoplasm)

17270. r_PAS_chr1-1_0183_subunit_degradation
   282 H2O + 282 ATP + PAS_chr1-1_0183_subunit => 282 H+ + 282 Phosphate + 9 L-Glutamine + 8 L-Glutamate + 282 ADP + 8 L-Methionine + 18 L-Serine + 9 L-Alanine + 13 L-Aspartate + 9 Glycine + 14 L-Asparagine + 9 L-Arginine + L-Tryptophan + 9 L-Phenylalanine + 27 L-Lysine + 5 L-Tyrosine + 8 L-Threonine + 2 L-Cysteine + 27 L-Leucine + 2 L-Histidine + 22 L-Valine + 9 L-Proline + 9 L-Isoleucine  (cytoplasm)

17271. PAS_chr1-1_0186 folding into c (PAS_chr1-1_0186_folding_c)
   PAS_chr1-1_0186_peptide => PAS_chr1-1_0186_folding  (cytoplasm)

17272. PAS_chr1-1_0186 Misfolding (PAS_chr1-1_0186_misfold_c)
   PAS_chr1-1_0186_folding => PAS_chr1-1_0186_misfolding  (cytoplasm)

17273. PAS_chr1-1_0186 Misfolding (PAS_chr1-1_0186_degradation_misfolding_c)
   PAS_chr1-1_0186_misfolding => PAS_chr1-1_0186_subunit  (cytoplasm)

17274. r_PAS_chr1-1_0186_subunit_degradation
   867 H2O + 867 ATP + PAS_chr1-1_0186_subunit => 867 H+ + 867 Phosphate + 25 L-Glutamine + 64 L-Glutamate + 867 ADP + 6 L-Methionine + 46 L-Serine + 44 L-Alanine + 44 L-Aspartate + 35 Glycine + 37 L-Asparagine + 32 L-Arginine + 7 L-Tryptophan + 23 L-Phenylalanine + 62 L-Lysine + 17 L-Tyrosine + 36 L-Threonine + 4 L-Cysteine + 68 L-Leucine + 16 L-Histidine + 37 L-Valine + 36 L-Proline + 29 L-Isoleucine  (cytoplasm)

17275. PAS_chr1-1_0189 folding into c (PAS_chr1-1_0189_folding_c)
   PAS_chr1-1_0189_peptide => PAS_chr1-1_0189_folding  (cytoplasm)

17276. PAS_chr1-1_0189 Misfolding (PAS_chr1-1_0189_misfold_c)
   PAS_chr1-1_0189_folding => PAS_chr1-1_0189_misfolding  (cytoplasm)

17277. PAS_chr1-1_0189 Misfolding (PAS_chr1-1_0189_degradation_misfolding_c)
   PAS_chr1-1_0189_misfolding => PAS_chr1-1_0189_subunit  (cytoplasm)

17278. r_PAS_chr1-1_0189_subunit_degradation
   214 H2O + 214 ATP + PAS_chr1-1_0189_subunit => 214 H+ + 214 Phosphate + 6 L-Glutamine + 11 L-Glutamate + 214 ADP + 3 L-Methionine + 11 L-Serine + 16 L-Alanine + 9 L-Aspartate + 12 Glycine + 6 L-Asparagine + 8 L-Arginine + 4 L-Phenylalanine + 18 L-Lysine + L-Tyrosine + 6 L-Threonine + L-Cysteine + 10 L-Leucine + 2 L-Histidine + 13 L-Valine + 12 L-Proline + 17 L-Isoleucine  (cytoplasm)

17279. PAS_chr1-1_0199 folding into c (PAS_chr1-1_0199_folding_c)
   PAS_chr1-1_0199_peptide => PAS_chr1-1_0199_folding  (cytoplasm)

17280. PAS_chr1-1_0199 Misfolding (PAS_chr1-1_0199_misfold_c)
   PAS_chr1-1_0199_folding => PAS_chr1-1_0199_misfolding  (cytoplasm)

17281. PAS_chr1-1_0199 Misfolding (PAS_chr1-1_0199_degradation_misfolding_c)
   PAS_chr1-1_0199_misfolding => PAS_chr1-1_0199_subunit  (cytoplasm)

17282. r_PAS_chr1-1_0199_subunit_degradation
   907 H2O + 907 ATP + PAS_chr1-1_0199_subunit => 907 H+ + 907 Phosphate + 29 L-Glutamine + 36 L-Glutamate + 907 ADP + 4 L-Methionine + 58 L-Serine + 27 L-Alanine + 50 L-Aspartate + 43 Glycine + 50 L-Asparagine + 26 L-Arginine + 15 L-Tryptophan + 25 L-Phenylalanine + 47 L-Lysine + 17 L-Tyrosine + 37 L-Threonine + 13 L-Cysteine + 78 L-Leucine + 12 L-Histidine + 67 L-Valine + 22 L-Proline + 43 L-Isoleucine  (cytoplasm)

17283. PAS_chr1-1_0216 folding into c (PAS_chr1-1_0216_folding_c)
   PAS_chr1-1_0216_peptide => PAS_chr1-1_0216_folding  (cytoplasm)

17284. PAS_chr1-1_0216 Misfolding (PAS_chr1-1_0216_misfold_c)
   PAS_chr1-1_0216_folding => PAS_chr1-1_0216_misfolding  (cytoplasm)

17285. PAS_chr1-1_0216 Misfolding (PAS_chr1-1_0216_degradation_misfolding_c)
   PAS_chr1-1_0216_misfolding => PAS_chr1-1_0216_subunit  (cytoplasm)

17286. r_PAS_chr1-1_0216_subunit_degradation
   315 H2O + 315 ATP + PAS_chr1-1_0216_subunit => 315 H+ + 315 Phosphate + 11 L-Glutamine + 19 L-Glutamate + 315 ADP + 3 L-Methionine + 10 L-Serine + 34 L-Alanine + 8 L-Aspartate + 8 Glycine + 11 L-Asparagine + 11 L-Arginine + 2 L-Tryptophan + 6 L-Phenylalanine + 27 L-Lysine + 6 L-Tyrosine + 14 L-Threonine + L-Cysteine + 25 L-Leucine + 3 L-Histidine + 21 L-Valine + 13 L-Proline + 11 L-Isoleucine  (cytoplasm)

17287. PAS_chr1-1_0219 folding into c (PAS_chr1-1_0219_folding_c)
   PAS_chr1-1_0219_peptide => PAS_chr1-1_0219_folding  (cytoplasm)

17288. PAS_chr1-1_0219 Misfolding (PAS_chr1-1_0219_misfold_c)
   PAS_chr1-1_0219_folding => PAS_chr1-1_0219_misfolding  (cytoplasm)

17289. PAS_chr1-1_0219 Misfolding (PAS_chr1-1_0219_degradation_misfolding_c)
   PAS_chr1-1_0219_misfolding => PAS_chr1-1_0219_subunit  (cytoplasm)

17290. r_PAS_chr1-1_0219_subunit_degradation
   330 H2O + 330 ATP + PAS_chr1-1_0219_subunit => 330 H+ + 330 Phosphate + 8 L-Glutamine + 9 L-Glutamate + 330 ADP + 3 L-Methionine + 13 L-Serine + 23 L-Alanine + 8 L-Aspartate + 36 Glycine + 12 L-Asparagine + 24 L-Arginine + L-Tryptophan + 5 L-Phenylalanine + 21 L-Lysine + 5 L-Tyrosine + 14 L-Threonine + 16 L-Leucine + 8 L-Histidine + 17 L-Valine + 11 L-Proline + 21 L-Isoleucine  (cytoplasm)

17291. PAS_chr1-1_0236 folding into c (PAS_chr1-1_0236_folding_c)
   PAS_chr1-1_0236_peptide => PAS_chr1-1_0236_folding  (cytoplasm)

17292. PAS_chr1-1_0236 Misfolding (PAS_chr1-1_0236_misfold_c)
   PAS_chr1-1_0236_folding => PAS_chr1-1_0236_misfolding  (cytoplasm)

17293. PAS_chr1-1_0236 Misfolding (PAS_chr1-1_0236_degradation_misfolding_c)
   PAS_chr1-1_0236_misfolding => PAS_chr1-1_0236_subunit  (cytoplasm)

17294. r_PAS_chr1-1_0236_subunit_degradation
   248 H2O + 248 ATP + PAS_chr1-1_0236_subunit => 248 H+ + 248 Phosphate + 6 L-Glutamine + 15 L-Glutamate + 248 ADP + 4 L-Methionine + 12 L-Serine + 8 L-Alanine + 9 L-Aspartate + 12 Glycine + 11 L-Asparagine + 12 L-Arginine + 6 L-Phenylalanine + 18 L-Lysine + 7 L-Tyrosine + 9 L-Threonine + 2 L-Cysteine + 12 L-Leucine + 6 L-Histidine + 24 L-Valine + 3 L-Proline + 16 L-Isoleucine  (cytoplasm)

17295. PAS_chr1-1_0283 folding into c (PAS_chr1-1_0283_folding_c)
   PAS_chr1-1_0283_peptide => PAS_chr1-1_0283_folding  (cytoplasm)

17296. PAS_chr1-1_0283 Misfolding (PAS_chr1-1_0283_misfold_c)
   PAS_chr1-1_0283_folding => PAS_chr1-1_0283_misfolding  (cytoplasm)

17297. PAS_chr1-1_0283 Misfolding (PAS_chr1-1_0283_degradation_misfolding_c)
   PAS_chr1-1_0283_misfolding => PAS_chr1-1_0283_subunit  (cytoplasm)

17298. r_PAS_chr1-1_0283_subunit_degradation
   106 H2O + 106 ATP + PAS_chr1-1_0283_subunit => 106 H+ + 106 Phosphate + 4 L-Glutamine + 3 L-Glutamate + 106 ADP + 3 L-Methionine + 5 L-Serine + 6 L-Alanine + 3 L-Aspartate + 4 Glycine + 2 L-Asparagine + 4 L-Arginine + 5 L-Phenylalanine + 6 L-Lysine + 9 L-Threonine + 6 L-Cysteine + 7 L-Leucine + 2 L-Histidine + 8 L-Valine + 5 L-Proline + L-Isoleucine  (cytoplasm)

17299. PAS_chr1-1_0302 folding into c (PAS_chr1-1_0302_folding_c)
   PAS_chr1-1_0302_peptide => PAS_chr1-1_0302_folding  (cytoplasm)

17300. PAS_chr1-1_0302 Misfolding (PAS_chr1-1_0302_misfold_c)
   PAS_chr1-1_0302_folding => PAS_chr1-1_0302_misfolding  (cytoplasm)

17301. PAS_chr1-1_0302 Misfolding (PAS_chr1-1_0302_degradation_misfolding_c)
   PAS_chr1-1_0302_misfolding => PAS_chr1-1_0302_subunit  (cytoplasm)

17302. r_PAS_chr1-1_0302_subunit_degradation
   156 H2O + 156 ATP + PAS_chr1-1_0302_subunit => 156 H+ + 156 Phosphate + 7 L-Glutamine + 13 L-Glutamate + 156 ADP + 2 L-Methionine + 4 L-Serine + 16 L-Alanine + 2 L-Aspartate + 2 Glycine + 3 L-Asparagine + 15 L-Arginine + L-Phenylalanine + 17 L-Lysine + 2 L-Tyrosine + 5 L-Threonine + 13 L-Leucine + 2 L-Histidine + 9 L-Valine + 3 L-Proline + 5 L-Isoleucine  (cytoplasm)

17303. PAS_chr1-1_0337 folding into c (PAS_chr1-1_0337_folding_c)
   PAS_chr1-1_0337_peptide => PAS_chr1-1_0337_folding  (cytoplasm)

17304. PAS_chr1-1_0337 Misfolding (PAS_chr1-1_0337_misfold_c)
   PAS_chr1-1_0337_folding => PAS_chr1-1_0337_misfolding  (cytoplasm)

17305. PAS_chr1-1_0337 Misfolding (PAS_chr1-1_0337_degradation_misfolding_c)
   PAS_chr1-1_0337_misfolding => PAS_chr1-1_0337_subunit  (cytoplasm)

17306. r_PAS_chr1-1_0337_subunit_degradation
   109 H2O + 109 ATP + PAS_chr1-1_0337_subunit => 109 H+ + 109 Phosphate + 2 L-Glutamine + L-Glutamate + 109 ADP + 5 L-Methionine + 9 L-Serine + 4 L-Alanine + 8 Glycine + 6 L-Asparagine + 11 L-Arginine + L-Tryptophan + 3 L-Phenylalanine + 11 L-Lysine + 3 L-Tyrosine + 8 L-Threonine + 4 L-Cysteine + 3 L-Leucine + 3 L-Histidine + 2 L-Proline + L-Isoleucine  (cytoplasm)

17307. PAS_chr1-1_0345 folding into c (PAS_chr1-1_0345_folding_c)
   PAS_chr1-1_0345_peptide => PAS_chr1-1_0345_folding  (cytoplasm)

17308. PAS_chr1-1_0345 Misfolding (PAS_chr1-1_0345_misfold_c)
   PAS_chr1-1_0345_folding => PAS_chr1-1_0345_misfolding  (cytoplasm)

17309. PAS_chr1-1_0345 Misfolding (PAS_chr1-1_0345_degradation_misfolding_c)
   PAS_chr1-1_0345_misfolding => PAS_chr1-1_0345_subunit  (cytoplasm)

17310. r_PAS_chr1-1_0345_subunit_degradation
   386 H2O + 386 ATP + PAS_chr1-1_0345_subunit => 386 H+ + 386 Phosphate + 12 L-Glutamine + 29 L-Glutamate + 386 ADP + 3 L-Methionine + 12 L-Serine + 28 L-Alanine + 17 L-Aspartate + 20 Glycine + 4 L-Asparagine + 21 L-Arginine + 2 L-Tryptophan + 14 L-Phenylalanine + 27 L-Lysine + 18 L-Tyrosine + 18 L-Threonine + L-Cysteine + 23 L-Leucine + 8 L-Histidine + 15 L-Valine + 11 L-Proline + 15 L-Isoleucine  (cytoplasm)

17311. PAS_chr1-1_0363 folding into c (PAS_chr1-1_0363_folding_c)
   PAS_chr1-1_0363_peptide => PAS_chr1-1_0363_folding  (cytoplasm)

17312. PAS_chr1-1_0363 Misfolding (PAS_chr1-1_0363_misfold_c)
   PAS_chr1-1_0363_folding => PAS_chr1-1_0363_misfolding  (cytoplasm)

17313. PAS_chr1-1_0363 Misfolding (PAS_chr1-1_0363_degradation_misfolding_c)
   PAS_chr1-1_0363_misfolding => PAS_chr1-1_0363_subunit  (cytoplasm)

17314. r_PAS_chr1-1_0363_subunit_degradation
   2167 H2O + 2167 ATP + PAS_chr1-1_0363_subunit => 2167 H+ + 2167 Phosphate + 70 L-Glutamine + 111 L-Glutamate + 2167 ADP + 29 L-Methionine + 190 L-Serine + 81 L-Alanine + 121 L-Aspartate + 81 Glycine + 94 L-Asparagine + 75 L-Arginine + 10 L-Tryptophan + 74 L-Phenylalanine + 87 L-Lysine + 52 L-Tyrosine + 92 L-Threonine + 20 L-Cysteine + 204 L-Leucine + 28 L-Histidine + 87 L-Valine + 59 L-Proline + 103 L-Isoleucine  (cytoplasm)

17315. PAS_chr1-1_0364 folding into c (PAS_chr1-1_0364_folding_c)
   PAS_chr1-1_0364_peptide => PAS_chr1-1_0364_folding  (cytoplasm)

17316. PAS_chr1-1_0364 Misfolding (PAS_chr1-1_0364_misfold_c)
   PAS_chr1-1_0364_folding => PAS_chr1-1_0364_misfolding  (cytoplasm)

17317. PAS_chr1-1_0364 Misfolding (PAS_chr1-1_0364_degradation_misfolding_c)
   PAS_chr1-1_0364_misfolding => PAS_chr1-1_0364_subunit  (cytoplasm)

17318. r_PAS_chr1-1_0364_subunit_degradation
   306 H2O + 306 ATP + PAS_chr1-1_0364_subunit => 306 H+ + 306 Phosphate + 9 L-Glutamine + 19 L-Glutamate + 306 ADP + 4 L-Methionine + 15 L-Serine + 9 L-Alanine + 16 L-Aspartate + 13 Glycine + 9 L-Asparagine + 12 L-Arginine + 2 L-Tryptophan + 9 L-Phenylalanine + 26 L-Lysine + 10 L-Tyrosine + 14 L-Threonine + 3 L-Cysteine + 19 L-Leucine + 2 L-Histidine + 21 L-Valine + 9 L-Proline + 16 L-Isoleucine  (cytoplasm)

17319. PAS_chr1-1_0382 folding into c (PAS_chr1-1_0382_folding_c)
   PAS_chr1-1_0382_peptide => PAS_chr1-1_0382_folding  (cytoplasm)

17320. PAS_chr1-1_0382 Misfolding (PAS_chr1-1_0382_misfold_c)
   PAS_chr1-1_0382_folding => PAS_chr1-1_0382_misfolding  (cytoplasm)

17321. PAS_chr1-1_0382 Misfolding (PAS_chr1-1_0382_degradation_misfolding_c)
   PAS_chr1-1_0382_misfolding => PAS_chr1-1_0382_subunit  (cytoplasm)

17322. r_PAS_chr1-1_0382_subunit_degradation
   248 H2O + 248 ATP + PAS_chr1-1_0382_subunit => 248 H+ + 248 Phosphate + 6 L-Glutamine + 15 L-Glutamate + 248 ADP + 4 L-Methionine + 12 L-Serine + 8 L-Alanine + 9 L-Aspartate + 12 Glycine + 12 L-Asparagine + 12 L-Arginine + 6 L-Phenylalanine + 18 L-Lysine + 7 L-Tyrosine + 9 L-Threonine + 2 L-Cysteine + 12 L-Leucine + 5 L-Histidine + 23 L-Valine + 3 L-Proline + 17 L-Isoleucine  (cytoplasm)

17323. PAS_chr1-1_0439 folding into c (PAS_chr1-1_0439_folding_c)
   PAS_chr1-1_0439_peptide => PAS_chr1-1_0439_folding  (cytoplasm)

17324. PAS_chr1-1_0439 Misfolding (PAS_chr1-1_0439_misfold_c)
   PAS_chr1-1_0439_folding => PAS_chr1-1_0439_misfolding  (cytoplasm)

17325. PAS_chr1-1_0439 Misfolding (PAS_chr1-1_0439_degradation_misfolding_c)
   PAS_chr1-1_0439_misfolding => PAS_chr1-1_0439_subunit  (cytoplasm)

17326. r_PAS_chr1-1_0439_subunit_degradation
   260 H2O + 260 ATP + PAS_chr1-1_0439_subunit => 260 H+ + 260 Phosphate + 8 L-Glutamine + 16 L-Glutamate + 260 ADP + 2 L-Methionine + 20 L-Serine + 17 L-Alanine + 5 L-Aspartate + 18 Glycine + 5 L-Asparagine + 22 L-Arginine + 2 L-Tryptophan + 7 L-Phenylalanine + 18 L-Lysine + 6 L-Tyrosine + 12 L-Threonine + 2 L-Cysteine + 15 L-Leucine + 5 L-Histidine + 8 L-Valine + 5 L-Proline + 8 L-Isoleucine  (cytoplasm)

17327. PAS_chr1-1_0446 folding into c (PAS_chr1-1_0446_folding_c)
   PAS_chr1-1_0446_peptide => PAS_chr1-1_0446_folding  (cytoplasm)

17328. PAS_chr1-1_0446 Misfolding (PAS_chr1-1_0446_misfold_c)
   PAS_chr1-1_0446_folding => PAS_chr1-1_0446_misfolding  (cytoplasm)

17329. PAS_chr1-1_0446 Misfolding (PAS_chr1-1_0446_degradation_misfolding_c)
   PAS_chr1-1_0446_misfolding => PAS_chr1-1_0446_subunit  (cytoplasm)

17330. r_PAS_chr1-1_0446_subunit_degradation
   510 H2O + 510 ATP + PAS_chr1-1_0446_subunit => 510 H+ + 510 Phosphate + 10 L-Glutamine + 26 L-Glutamate + 510 ADP + 6 L-Methionine + 45 L-Serine + 19 L-Alanine + 26 L-Aspartate + 19 Glycine + 15 L-Asparagine + 13 L-Arginine + 6 L-Tryptophan + 16 L-Phenylalanine + 34 L-Lysine + 11 L-Tyrosine + 27 L-Threonine + 6 L-Cysteine + 36 L-Leucine + 12 L-Histidine + 33 L-Valine + 8 L-Proline + 26 L-Isoleucine  (cytoplasm)

17331. PAS_chr1-3_0034 folding into c (PAS_chr1-3_0034_folding_c)
   PAS_chr1-3_0034_peptide => PAS_chr1-3_0034_folding  (cytoplasm)

17332. PAS_chr1-3_0034 Misfolding (PAS_chr1-3_0034_misfold_c)
   PAS_chr1-3_0034_folding => PAS_chr1-3_0034_misfolding  (cytoplasm)

17333. PAS_chr1-3_0034 Misfolding (PAS_chr1-3_0034_degradation_misfolding_c)
   PAS_chr1-3_0034_misfolding => PAS_chr1-3_0034_subunit  (cytoplasm)

17334. r_PAS_chr1-3_0034_subunit_degradation
   440 H2O + 440 ATP + PAS_chr1-3_0034_subunit => 440 H+ + 440 Phosphate + 11 L-Glutamine + 15 L-Glutamate + 440 ADP + 5 L-Methionine + 26 L-Serine + 36 L-Alanine + 8 L-Aspartate + 26 Glycine + 17 L-Asparagine + 26 L-Arginine + 4 L-Tryptophan + 8 L-Phenylalanine + 28 L-Lysine + 6 L-Tyrosine + 20 L-Threonine + 2 L-Cysteine + 27 L-Leucine + 8 L-Histidine + 29 L-Valine + 16 L-Proline + 22 L-Isoleucine  (cytoplasm)

17335. PAS_chr1-3_0068 folding into c (PAS_chr1-3_0068_folding_c)
   PAS_chr1-3_0068_peptide => PAS_chr1-3_0068_folding  (cytoplasm)

17336. PAS_chr1-3_0068 Misfolding (PAS_chr1-3_0068_misfold_c)
   PAS_chr1-3_0068_folding => PAS_chr1-3_0068_misfolding  (cytoplasm)

17337. PAS_chr1-3_0068 Misfolding (PAS_chr1-3_0068_degradation_misfolding_c)
   PAS_chr1-3_0068_misfolding => PAS_chr1-3_0068_subunit  (cytoplasm)

17338. r_PAS_chr1-3_0068_subunit_degradation
   405 H2O + 405 ATP + PAS_chr1-3_0068_subunit => 405 H+ + 405 Phosphate + 8 L-Glutamine + 27 L-Glutamate + 405 ADP + 8 L-Methionine + 21 L-Serine + 34 L-Alanine + 19 L-Aspartate + 23 Glycine + 14 L-Asparagine + 12 L-Arginine + 17 L-Phenylalanine + 15 L-Lysine + 7 L-Tyrosine + 17 L-Threonine + 24 L-Leucine + 4 L-Histidine + 27 L-Valine + 15 L-Proline + 21 L-Isoleucine  (cytoplasm)

17339. PAS_chr1-3_0101 folding into c (PAS_chr1-3_0101_folding_c)
   PAS_chr1-3_0101_peptide => PAS_chr1-3_0101_folding  (cytoplasm)

17340. PAS_chr1-3_0101 Misfolding (PAS_chr1-3_0101_misfold_c)
   PAS_chr1-3_0101_folding => PAS_chr1-3_0101_misfolding  (cytoplasm)

17341. PAS_chr1-3_0101 Misfolding (PAS_chr1-3_0101_degradation_misfolding_c)
   PAS_chr1-3_0101_misfolding => PAS_chr1-3_0101_subunit  (cytoplasm)

17342. r_PAS_chr1-3_0101_subunit_degradation
   318 H2O + 318 ATP + PAS_chr1-3_0101_subunit => 318 H+ + 318 Phosphate + 12 L-Glutamine + 18 L-Glutamate + 318 ADP + 4 L-Methionine + 20 L-Serine + 18 L-Alanine + 12 L-Aspartate + 20 Glycine + 13 L-Asparagine + 13 L-Arginine + L-Tryptophan + 6 L-Phenylalanine + 2 L-Lysine + 5 L-Tyrosine + 17 L-Threonine + 4 L-Cysteine + 26 L-Leucine + 4 L-Histidine + 28 L-Valine + 8 L-Proline + 15 L-Isoleucine  (cytoplasm)

17343. PAS_chr1-3_0115 folding into c (PAS_chr1-3_0115_folding_c)
   PAS_chr1-3_0115_peptide => PAS_chr1-3_0115_folding  (cytoplasm)

17344. PAS_chr1-3_0115 Misfolding (PAS_chr1-3_0115_misfold_c)
   PAS_chr1-3_0115_folding => PAS_chr1-3_0115_misfolding  (cytoplasm)

17345. PAS_chr1-3_0115 Misfolding (PAS_chr1-3_0115_degradation_misfolding_c)
   PAS_chr1-3_0115_misfolding => PAS_chr1-3_0115_subunit  (cytoplasm)

17346. r_PAS_chr1-3_0115_subunit_degradation
   315 H2O + 315 ATP + PAS_chr1-3_0115_subunit => 315 H+ + 315 Phosphate + 7 L-Glutamine + 23 L-Glutamate + 315 ADP + 6 L-Methionine + 10 L-Serine + 27 L-Alanine + 10 L-Aspartate + 17 Glycine + 4 L-Asparagine + 21 L-Arginine + 9 L-Phenylalanine + 18 L-Lysine + 7 L-Tyrosine + 13 L-Threonine + L-Cysteine + 18 L-Leucine + 3 L-Histidine + 27 L-Valine + 10 L-Proline + 13 L-Isoleucine  (cytoplasm)

17347. PAS_chr1-3_0151 folding into c (PAS_chr1-3_0151_folding_c)
   PAS_chr1-3_0151_peptide => PAS_chr1-3_0151_folding  (cytoplasm)

17348. PAS_chr1-3_0151 Misfolding (PAS_chr1-3_0151_misfold_c)
   PAS_chr1-3_0151_folding => PAS_chr1-3_0151_misfolding  (cytoplasm)

17349. PAS_chr1-3_0151 Misfolding (PAS_chr1-3_0151_degradation_misfolding_c)
   PAS_chr1-3_0151_misfolding => PAS_chr1-3_0151_subunit  (cytoplasm)

17350. r_PAS_chr1-3_0151_subunit_degradation
   1380 H2O + 1380 ATP + PAS_chr1-3_0151_subunit => 1380 H+ + 1380 Phosphate + 34 L-Glutamine + 66 L-Glutamate + 1380 ADP + 16 L-Methionine + 107 L-Serine + 43 L-Alanine + 62 L-Aspartate + 18 Glycine + 65 L-Asparagine + 43 L-Arginine + 8 L-Tryptophan + 72 L-Phenylalanine + 82 L-Lysine + 37 L-Tyrosine + 48 L-Threonine + 18 L-Cysteine + 149 L-Leucine + 15 L-Histidine + 66 L-Valine + 29 L-Proline + 85 L-Isoleucine  (cytoplasm)

17351. PAS_chr1-3_0193 folding into c (PAS_chr1-3_0193_folding_c)
   PAS_chr1-3_0193_peptide => PAS_chr1-3_0193_folding  (cytoplasm)

17352. PAS_chr1-3_0193 Misfolding (PAS_chr1-3_0193_misfold_c)
   PAS_chr1-3_0193_folding => PAS_chr1-3_0193_misfolding  (cytoplasm)

17353. PAS_chr1-3_0193 Misfolding (PAS_chr1-3_0193_degradation_misfolding_c)
   PAS_chr1-3_0193_misfolding => PAS_chr1-3_0193_subunit  (cytoplasm)

17354. r_PAS_chr1-3_0193_subunit_degradation
   425 H2O + 425 ATP + PAS_chr1-3_0193_subunit => 425 H+ + 425 Phosphate + 14 L-Glutamine + 22 L-Glutamate + 425 ADP + 7 L-Methionine + 26 L-Serine + 22 L-Alanine + 24 L-Aspartate + 15 Glycine + 16 L-Asparagine + 15 L-Arginine + 4 L-Tryptophan + 12 L-Phenylalanine + 31 L-Lysine + 12 L-Tyrosine + 11 L-Threonine + 10 L-Cysteine + 24 L-Leucine + 8 L-Histidine + 19 L-Valine + 13 L-Proline + 23 L-Isoleucine  (cytoplasm)

17355. PAS_chr1-3_0258 folding into c (PAS_chr1-3_0258_folding_c)
   PAS_chr1-3_0258_peptide => PAS_chr1-3_0258_folding  (cytoplasm)

17356. PAS_chr1-3_0258 Misfolding (PAS_chr1-3_0258_misfold_c)
   PAS_chr1-3_0258_folding => PAS_chr1-3_0258_misfolding  (cytoplasm)

17357. PAS_chr1-3_0258 Misfolding (PAS_chr1-3_0258_degradation_misfolding_c)
   PAS_chr1-3_0258_misfolding => PAS_chr1-3_0258_subunit  (cytoplasm)

17358. r_PAS_chr1-3_0258_subunit_degradation
   514 H2O + 514 ATP + PAS_chr1-3_0258_subunit => 514 H+ + 514 Phosphate + 29 L-Glutamine + 31 L-Glutamate + 514 ADP + 9 L-Methionine + 27 L-Serine + 21 L-Alanine + 26 L-Aspartate + 19 Glycine + 25 L-Asparagine + 16 L-Arginine + 14 L-Phenylalanine + 21 L-Lysine + 4 L-Tyrosine + 13 L-Threonine + 5 L-Cysteine + 47 L-Leucine + 6 L-Histidine + 25 L-Valine + 29 L-Proline + 30 L-Isoleucine  (cytoplasm)

17359. PAS_chr1-3_0300 folding into c (PAS_chr1-3_0300_folding_c)
   PAS_chr1-3_0300_peptide => PAS_chr1-3_0300_folding  (cytoplasm)

17360. PAS_chr1-3_0300 Misfolding (PAS_chr1-3_0300_misfold_c)
   PAS_chr1-3_0300_folding => PAS_chr1-3_0300_misfolding  (cytoplasm)

17361. PAS_chr1-3_0300 Misfolding (PAS_chr1-3_0300_degradation_misfolding_c)
   PAS_chr1-3_0300_misfolding => PAS_chr1-3_0300_subunit  (cytoplasm)

17362. r_PAS_chr1-3_0300_subunit_degradation
   178 H2O + 178 ATP + PAS_chr1-3_0300_subunit => 178 H+ + 178 Phosphate + L-Glutamine + 4 L-Glutamate + 178 ADP + 7 L-Methionine + 10 L-Serine + 14 L-Alanine + 5 L-Aspartate + 17 Glycine + 8 L-Asparagine + 9 L-Arginine + 2 L-Tryptophan + 3 L-Phenylalanine + 12 L-Lysine + 2 L-Tyrosine + 3 L-Threonine + 2 L-Cysteine + 9 L-Leucine + 15 L-Valine + 7 L-Proline + 8 L-Isoleucine  (cytoplasm)

17363. PAS_chr1-4_0063 folding into c (PAS_chr1-4_0063_folding_c)
   PAS_chr1-4_0063_peptide => PAS_chr1-4_0063_folding  (cytoplasm)

17364. PAS_chr1-4_0063 Misfolding (PAS_chr1-4_0063_misfold_c)
   PAS_chr1-4_0063_folding => PAS_chr1-4_0063_misfolding  (cytoplasm)

17365. PAS_chr1-4_0063 Misfolding (PAS_chr1-4_0063_degradation_misfolding_c)
   PAS_chr1-4_0063_misfolding => PAS_chr1-4_0063_subunit  (cytoplasm)

17366. r_PAS_chr1-4_0063_subunit_degradation
   410 H2O + 410 ATP + PAS_chr1-4_0063_subunit => 410 H+ + 410 Phosphate + 5 L-Glutamine + 13 L-Glutamate + 410 ADP + 5 L-Methionine + 39 L-Serine + 23 L-Alanine + 24 L-Aspartate + 19 Glycine + 10 L-Asparagine + 11 L-Arginine + 11 L-Tryptophan + 9 L-Phenylalanine + 23 L-Lysine + 5 L-Tyrosine + 22 L-Threonine + 5 L-Cysteine + 31 L-Leucine + 9 L-Histidine + 27 L-Valine + 9 L-Proline + 17 L-Isoleucine  (cytoplasm)

17367. PAS_chr1-4_0117 folding into c (PAS_chr1-4_0117_folding_c)
   PAS_chr1-4_0117_peptide => PAS_chr1-4_0117_folding  (cytoplasm)

17368. PAS_chr1-4_0117 Misfolding (PAS_chr1-4_0117_misfold_c)
   PAS_chr1-4_0117_folding => PAS_chr1-4_0117_misfolding  (cytoplasm)

17369. PAS_chr1-4_0117 Misfolding (PAS_chr1-4_0117_degradation_misfolding_c)
   PAS_chr1-4_0117_misfolding => PAS_chr1-4_0117_subunit  (cytoplasm)

17370. r_PAS_chr1-4_0117_subunit_degradation
   254 H2O + 254 ATP + PAS_chr1-4_0117_subunit => 254 H+ + 254 Phosphate + 5 L-Glutamine + 7 L-Glutamate + 254 ADP + 6 L-Methionine + 12 L-Serine + 15 L-Alanine + 18 L-Aspartate + 13 Glycine + 8 L-Asparagine + 9 L-Arginine + 2 L-Tryptophan + 5 L-Phenylalanine + 16 L-Lysine + 10 L-Tyrosine + 13 L-Threonine + L-Cysteine + 22 L-Leucine + 6 L-Histidine + 15 L-Valine + 5 L-Proline + 9 L-Isoleucine  (cytoplasm)

17371. PAS_chr1-4_0235 folding into c (PAS_chr1-4_0235_folding_c)
   PAS_chr1-4_0235_peptide => PAS_chr1-4_0235_folding  (cytoplasm)

17372. PAS_chr1-4_0235 Misfolding (PAS_chr1-4_0235_misfold_c)
   PAS_chr1-4_0235_folding => PAS_chr1-4_0235_misfolding  (cytoplasm)

17373. PAS_chr1-4_0235 Misfolding (PAS_chr1-4_0235_degradation_misfolding_c)
   PAS_chr1-4_0235_misfolding => PAS_chr1-4_0235_subunit  (cytoplasm)

17374. r_PAS_chr1-4_0235_subunit_degradation
   87 H2O + 87 ATP + PAS_chr1-4_0235_subunit => 87 H+ + 87 Phosphate + L-Glutamine + 5 L-Glutamate + 87 ADP + 3 L-Methionine + 4 L-Serine + 2 L-Alanine + 4 L-Aspartate + 5 Glycine + 2 L-Asparagine + 10 L-Arginine + L-Phenylalanine + 4 L-Lysine + 6 L-Threonine + L-Cysteine + 6 L-Leucine + 9 L-Valine + 2 L-Proline + 3 L-Isoleucine  (cytoplasm)

17375. PAS_chr1-4_0239 folding into c (PAS_chr1-4_0239_folding_c)
   PAS_chr1-4_0239_peptide => PAS_chr1-4_0239_folding  (cytoplasm)

17376. PAS_chr1-4_0239 Misfolding (PAS_chr1-4_0239_misfold_c)
   PAS_chr1-4_0239_folding => PAS_chr1-4_0239_misfolding  (cytoplasm)

17377. PAS_chr1-4_0239 Misfolding (PAS_chr1-4_0239_degradation_misfolding_c)
   PAS_chr1-4_0239_misfolding => PAS_chr1-4_0239_subunit  (cytoplasm)

17378. r_PAS_chr1-4_0239_subunit_degradation
   161 H2O + 161 ATP + PAS_chr1-4_0239_subunit => 161 H+ + 161 Phosphate + 7 L-Glutamine + 8 L-Glutamate + 161 ADP + 2 L-Methionine + 8 L-Serine + 6 L-Alanine + 3 L-Aspartate + 9 Glycine + 5 L-Asparagine + 10 L-Arginine + 7 L-Phenylalanine + 15 L-Lysine + L-Tyrosine + 8 L-Threonine + 4 L-Cysteine + 6 L-Leucine + 3 L-Histidine + 8 L-Valine + 5 L-Proline + 10 L-Isoleucine  (cytoplasm)

17379. PAS_chr1-4_0262 folding into c (PAS_chr1-4_0262_folding_c)
   PAS_chr1-4_0262_peptide => PAS_chr1-4_0262_folding  (cytoplasm)

17380. PAS_chr1-4_0262 Misfolding (PAS_chr1-4_0262_misfold_c)
   PAS_chr1-4_0262_folding => PAS_chr1-4_0262_misfolding  (cytoplasm)

17381. PAS_chr1-4_0262 Misfolding (PAS_chr1-4_0262_degradation_misfolding_c)
   PAS_chr1-4_0262_misfolding => PAS_chr1-4_0262_subunit  (cytoplasm)

17382. r_PAS_chr1-4_0262_subunit_degradation
   434 H2O + 434 ATP + PAS_chr1-4_0262_subunit => 434 H+ + 434 Phosphate + 14 L-Glutamine + 19 L-Glutamate + 434 ADP + 9 L-Methionine + 19 L-Serine + 19 L-Alanine + 24 L-Aspartate + 17 Glycine + 20 L-Asparagine + 20 L-Arginine + 5 L-Tryptophan + 11 L-Phenylalanine + 25 L-Lysine + 19 L-Tyrosine + 6 L-Threonine + 2 L-Cysteine + 35 L-Leucine + 11 L-Histidine + 23 L-Valine + 13 L-Proline + 24 L-Isoleucine  (cytoplasm)

17383. PAS_chr1-4_0275 folding into c (PAS_chr1-4_0275_folding_c)
   PAS_chr1-4_0275_peptide => PAS_chr1-4_0275_folding  (cytoplasm)

17384. PAS_chr1-4_0275 Misfolding (PAS_chr1-4_0275_misfold_c)
   PAS_chr1-4_0275_folding => PAS_chr1-4_0275_misfolding  (cytoplasm)

17385. PAS_chr1-4_0275 Misfolding (PAS_chr1-4_0275_degradation_misfolding_c)
   PAS_chr1-4_0275_misfolding => PAS_chr1-4_0275_subunit  (cytoplasm)

17386. r_PAS_chr1-4_0275_subunit_degradation
   139 H2O + 139 ATP + PAS_chr1-4_0275_subunit => 139 H+ + 139 Phosphate + 2 L-Glutamine + 6 L-Glutamate + 139 ADP + 4 L-Methionine + 9 L-Serine + 5 L-Alanine + L-Aspartate + 10 Glycine + 6 L-Asparagine + 8 L-Arginine + L-Tryptophan + 4 L-Phenylalanine + 11 L-Lysine + 5 L-Tyrosine + 6 L-Threonine + 4 L-Leucine + 3 L-Histidine + 12 L-Valine + 3 L-Proline + 8 L-Isoleucine  (cytoplasm)

17387. PAS_chr1-4_0352 folding into c (PAS_chr1-4_0352_folding_c)
   PAS_chr1-4_0352_peptide => PAS_chr1-4_0352_folding  (cytoplasm)

17388. PAS_chr1-4_0352 Misfolding (PAS_chr1-4_0352_misfold_c)
   PAS_chr1-4_0352_folding => PAS_chr1-4_0352_misfolding  (cytoplasm)

17389. PAS_chr1-4_0352 Misfolding (PAS_chr1-4_0352_degradation_misfolding_c)
   PAS_chr1-4_0352_misfolding => PAS_chr1-4_0352_subunit  (cytoplasm)

17390. r_PAS_chr1-4_0352_subunit_degradation
   241 H2O + 241 ATP + PAS_chr1-4_0352_subunit => 241 H+ + 241 Phosphate + 7 L-Glutamine + 10 L-Glutamate + 241 ADP + 2 L-Methionine + 11 L-Serine + 21 L-Alanine + 4 L-Aspartate + 12 Glycine + 6 L-Asparagine + 17 L-Arginine + 7 L-Phenylalanine + 21 L-Lysine + 3 L-Tyrosine + 14 L-Threonine + L-Cysteine + 18 L-Leucine + 5 L-Histidine + 13 L-Valine + 7 L-Proline + 8 L-Isoleucine  (cytoplasm)

17391. PAS_chr1-4_0353 folding into c (PAS_chr1-4_0353_folding_c)
   PAS_chr1-4_0353_peptide => PAS_chr1-4_0353_folding  (cytoplasm)

17392. PAS_chr1-4_0353 Misfolding (PAS_chr1-4_0353_misfold_c)
   PAS_chr1-4_0353_folding => PAS_chr1-4_0353_misfolding  (cytoplasm)

17393. PAS_chr1-4_0353 Misfolding (PAS_chr1-4_0353_degradation_misfolding_c)
   PAS_chr1-4_0353_misfolding => PAS_chr1-4_0353_subunit  (cytoplasm)

17394. r_PAS_chr1-4_0353_subunit_degradation
   195 H2O + 195 ATP + PAS_chr1-4_0353_subunit => 195 H+ + 195 Phosphate + 10 L-Glutamine + 8 L-Glutamate + 195 ADP + 2 L-Methionine + 9 L-Serine + 14 L-Alanine + 10 L-Aspartate + 13 Glycine + 8 L-Asparagine + 13 L-Arginine + L-Tryptophan + 5 L-Phenylalanine + 9 L-Lysine + 5 L-Tyrosine + 6 L-Threonine + L-Cysteine + 13 L-Leucine + 3 L-Histidine + 9 L-Valine + 6 L-Proline + 6 L-Isoleucine  (cytoplasm)

17395. PAS_chr1-4_0412 folding into c (PAS_chr1-4_0412_folding_c)
   PAS_chr1-4_0412_peptide => PAS_chr1-4_0412_folding  (cytoplasm)

17396. PAS_chr1-4_0412 Misfolding (PAS_chr1-4_0412_misfold_c)
   PAS_chr1-4_0412_folding => PAS_chr1-4_0412_misfolding  (cytoplasm)

17397. PAS_chr1-4_0412 Misfolding (PAS_chr1-4_0412_degradation_misfolding_c)
   PAS_chr1-4_0412_misfolding => PAS_chr1-4_0412_subunit  (cytoplasm)